Aromatic Compounds Degradation, B Ketoadipate pathway in an organism or community that the file does not name
Subsystem of GCF_001423925 (apachecolab/GEM-Generation-Pipeline), a genome-scale metabolic model of an organism or community that the file does not name. It holds 7 reactions and 1 gene.
The model file names no subsystems; reactions are grouped by the subsystem or pathway that their identifiers have in BiGG, VMH, KEGG or MetaCyc, so a group may be only a fragment of its pathway.

reaction | equation | compartment | EC | gene rule | PMID
BZ12DOX: Benzoate 1,2-dioxygenase | Benzoate + H+ + NADH + O2 → Cis-1,2-Dihydroxycyclohexa-3,5-diene-1-carboxylate + NAD+ | cytosol | 1.14.12.10 | - | -
BZDIOLDH: 1,2-dihydrodihydroxybenzoate dehydrogenase | Cis-1,2-Dihydroxycyclohexa-3,5-diene-1-carboxylate + NAD+ → Catechol + CO2 + NADH | cytosol | 1.3.1.25 | WP_055968354.1 | -
DHSKDH: Dehydroshikimate dehydratase | 3-Dehydroshikimate → 3,4-Dihydroxybenzoate + H2O | cytosol | 4.2.1.118 | - | -
PCADYOX: Protocatechuate 3 4 dioxygenase | 3,4-Dihydroxybenzoate + O2 → Cis,cis-Butadiene-1,2,4-tricarboxylate + 2 H+ | cytosol | 1.13.11.3 | - | -
MUCCY_kt: 3 carboxy cis cis muconate cycloisomerase | Cis,cis-Butadiene-1,2,4-tricarboxylate + H+ → 4-Carboxymuconolactone | cytosol | 5.5.1.2 | - | -
OXOAEL: 3-oxoadipate enol-lactone hydrolase | 5-Oxo-4,5-dihydrofuran-2-acetate + H2O → 3-Oxoadipate + H+ | cytosol | 3.1.1.24 | - | -
3OADPCOAT: 3-oxoadipate CoA-transferase | 3-Oxoadipate + Succinyl-CoA → 3-Oxoadipyl-CoA + Succinate | cytosol | 2.8.3.6 | - | -